AGORA2 Escherichia coli EC1862: Fructose and mannose metabolism
Organism: Escherichia coli EC1862
33 reactions and 57 genes.

1. Alditol:NADP+ 1-oxidoreductase
   Glycitol + NADP+ ⇌ Aldose + H+ + NADPH  (cytosol)
   Genes: WP_001186359.1

2. Alditol:NAD+ 1-oxidoreductase
   Glycitol + NAD+ ⇌ Aldose + H+ + NADH  (cytosol)
   Genes: WP_001186359.1

3. alpha-D-Glucose:NADP+ 1-oxidoreductase
   NADP+ + D-glucitol ⇌ D-glucose + H+ + NADPH  (cytosol)
   Genes: WP_001186359.1

4. xylose isomerase, EC 5.3.1.5
   D-glucose ⇌ D-Fructose  (cytosol)
   Genes: (BE33_RS04640 or WP_001149589.1) or (WP_000789986.1 or BE33_RS02220)
   MetaNetX MNXR93649

5. D-Fructose 2-phosphate phosphatase
   beta-D-Fructose 2-phosphate + H2O ⇌ D-Fructose + H+ + phosphate  (cytosol)
   Genes: WP_001302045.1

6. Hexokinase (D-Fructose:ATP), EC 2.7.1.1, 2.7.1.4
   ATP + D-Fructose → ADP + D-Fructose 6-phosphate + H+  (cytosol)
   KEGG R00867; MetaNetX MNXR100614

7. ADP:D-fructose-6-phosphate 1-phosphotransferase
   ADP + D-Fructose 6-phosphate ⇌ AMP + D-Fructose 1,6-bisphosphate + H+  (cytosol)
   Genes: WP_001300603.1 or BE33_RS03555 or WP_000621641.1

8. mannitol-1-phosphate 5-dehydrogenase, EC 1.1.1.17
   D-Mannitol 1-phosphate + NAD+ ⇌ D-Fructose 6-phosphate + H+ + NADH  (cytosol)
   Genes: (BE33_RS04515 or WP_000645404.1 or WP_071525045.1) or (WP_000645404.1 or WP_071525045.1 or BE33_RS04515)
   MetaNetX MNXR83262

9. Mannose-6-Phosphate Isomerase, EC 5.3.1.8
   D-Mannose 6-phosphate ⇌ D-Fructose 6-phosphate  (cytosol)
   Genes: WP_001170658.1 or BE33_RS15345 or BE33_RS12670
   KEGG R01819; MetaNetX MNXR101382

10. sorbitol-6-phosphate dehydrogenase, EC 1.1.1.140
   NAD+ + D-Sorbitol 6-phosphate ⇌ D-Fructose 6-phosphate + H+ + NADH  (cytosol)
   Genes: (BE33_RS08980 or BE33_RS02245 or WP_001195421.1) or (BE33_RS08980 or BE33_RS02245 or WP_001195421.1)
   MetaNetX MNXR84172

11. Ketohexokinase, EC 2.7.1.3
   ATP + D-Fructose → ADP + D-Fructose 1-phosphate + H+  (cytosol)
   Genes: BE33_RS02480
   Rhea 18148; KEGG R00866; MetaNetX MNXR100936

12. D-Fructose 1-Phosphate D-Glyceraldehyde-3-Phosphate-Lyase, EC 4.1.2.13
   D-Fructose 1-phosphate ⇌ Dihydroxyacetone phosphate + D-Glyceraldehyde  (cytosol)
   Genes: (BE33_RS30930 or BE33_RS07860) or WP_000440791.1
   Rhea 30854; KEGG R02568; MetaNetX MNXR99460

13. L-fuculose 1-phosphate aldolase, EC 4.1.2.17
   L-Fuculose 1-phosphate ⇌ Dihydroxyacetone phosphate + (S)-lactaldehyde  (cytosol)
   Genes: BE33_RS08500 or BE33_RS06860
   MetaNetX MNXR82812

14. Rhamnulose-1-phosphate aldolase, EC 4.1.2.19
   L-Rhamnulose 1-phosphate ⇌ Dihydroxyacetone phosphate + (S)-lactaldehyde  (cytosol)
   Genes: BE33_RS02850 or WP_001179721.1
   MetaNetX MNXR84117

15. Triokinase, EC 2.7.1.28
   ATP + D-Glyceraldehyde → ADP + Glyceraldehyde 3-phosphate + H+  (cytosol)
   Genes: WP_000706350.1 or BE33_RS22410 or WP_001301934.1
   KEGG R01059; MetaNetX MNXR104940

16. alpha-D-mannosyl-3-phosphoglycerate phosphohydrolase
   2-(alpha-D-Mannosyl)-3-phosphoglycerate + H2O ⇌ H+ + 2(alpha-D-Mannosyl)-D-glycerate + phosphate  (cytosol)
   Genes: WP_001303848.1

17. ATP:erythritol 4-phosphotransferase
   ATP + Erythritol ⇌ ADP + D-Erythritol 4-phosphate  (cytosol)
   Genes: WP_000136788.1 or BE33_RS02730

18. Fructose-2, 6-Bisphosphate 2-Phosphatase, EC 3.1.3.46
   beta-D-fructofuranose 2,6-bisphosphate(4-) + H2O → D-Fructose 6-phosphate + phosphate  (cytosol)
   Genes: BE33_RS22595
   KEGG R02731; MetaNetX MNXR99466

19. L-fucose isomerase, EC 5.3.1.25
   L-fucose ⇌ L-fuculose  (cytosol)
   Genes: WP_001033899.1 or BE33_RS08490
   MetaNetX MNXR2192

20. L-fuculokinase, EC 2.7.1.51
   ATP + L-fuculose → ADP + L-Fuculose 1-phosphate + H+  (cytosol)
   Genes: BE33_RS08485 or WP_000808390.1
   MetaNetX MNXR2193

21. Fucokinase, EC 2.7.1.52
   ATP + L-fucose → ADP + L-Fucose 1-phosphate + H+  (cytosol)
   Genes: BE33_RS11685 or WP_000091263.1
   MetaNetX MNXR99595

22. Hexokinase (D-Mannose:ATP), EC 2.7.1.1, 2.7.1.7
   ATP + D-Mannose → ADP + H+ + D-Mannose 6-phosphate  (cytosol)
   Rhea 11031; KEGG R01326; MetaNetX MNXR95795

23. Phosphomannomutase, EC 5.4.2.8
   D-Mannose 1-phosphate ⇌ D-Mannose 6-phosphate  (cytosol)
   Genes: BE33_RS12675 or BE33_RS12730
   Rhea 11143; KEGG R01818; MetaNetX MNXR101729

24. Mannose-1-Phosphate Guanylyltransferase (GDP), EC 2.7.7.22
   GDP + H+ + D-Mannose 1-phosphate → GDP-alpha-D-mannose(2-) + phosphate  (cytosol)
   Genes: BE33_RS12670 or BE33_RS12670
   Rhea 12908; KEGG R00883; MetaNetX MNXR101376

25. GDP-D-Mannose Dehydratase, EC 4.2.1.47
   GDP-alpha-D-mannose(2-) → GDP-4-dehydro-6-deoxy-alpha-D-mannose(2-) + H2O  (cytosol)
   Genes: WP_000169624.1 or BE33_RS12715 or WP_000048190.1 or BE33_RS12650
   Rhea 23823; KEGG R00888; MetaNetX MNXR100377

26. GDP-L-Fucose Synthase, EC 1.1.1.271
   GDP-4-dehydro-6-deoxy-alpha-D-mannose(2-) + H+ + NADPH → GDP-L-fucose(2-) + NADP+  (cytosol)
   Genes: BE33_RS12720 or BE33_RS12655
   Rhea 18888; KEGG R05692; MetaNetX MNXR100108

27. Alpha-galactosidase (EC 3.2.1.22)
   H2O + mannotriose (beta-1,4) ⇌ D-Galactose + Melibiose  (cytosol)
   Genes: BE33_RS01680
   MetaNetX MNXR79744

28. mannitol 1 phosphatase
   H2O + D-Mannitol 1-phosphate → D-Mannitol + phosphate  (cytosol)
   Genes: BE33_RS19650
   MetaNetX MNXR33003

29. L-rhamnose isomerase, EC 5.3.1.14
   L-Rhamnose ⇌ L-Rhamnulose  (cytosol)
   Genes: (BE33_RS02845 or WP_001301857.1) or (WP_001301857.1 or BE33_RS02845)
   MetaNetX MNXR4630

30. rhamnulokinase, EC 2.7.1.5
   ATP + L-Rhamnulose → ADP + H+ + L-Rhamnulose 1-phosphate  (cytosol)
   Genes: BE33_RS02840 or WP_000144081.1
   MetaNetX MNXR4631

31. salicylaldehyde:NAD+ oxidoreductase
   H2O + NAD+ + Salicylaldehyde ⇌ 2 H+ + NADH + Salicylic acid, o-Hydroxybenzoic acid  (cytosol)
   Genes: WP_000799956.1 or BE33_RS05510

32. L-sorbose 1-phosphate reductase, EC 1.1.1.-
   NADPH + L-Sorbose 1-phosphate ⇌ NADP+ + D-Sorbitol 6-phosphate  (cytosol)
   Genes: BE33_RS02270 or WP_000858545.1
   MetaNetX MNXR59462

33. Xylitol:NADP+ oxidoreductase, EC 1.1.1.179
   NADP+ + xylitol ⇌ H+ + NADPH + aldehydo-D-xylose  (cytosol)
   Genes: WP_001186359.1